KBase model GCF_000025945.1: Valine, leucine and isoleucine biosynthesis
Organism: Desulfotalea psychrophila LSv54
5 reactions and 4 genes.
The model file names no subsystems; reactions are grouped by the subsystem or pathway that their identifiers have in BiGG, VMH, KEGG or MetaCyc, so a group may be only a fragment of its pathway.

- H2O + Acetyl-CoA + 3-Methyl-2-oxobutanoate -> CoA + H+ + 2-Isopropylmalate in the cytosol. acetyl-CoA:3-methyl-2-oxobutanoate C-acetyltransferase (thioester-hydrolysing, carboxymethyl-forming) (EC 2.3.3.13, 4.1.3.12), encoded by DP_RS14045. KEGG R01213.
- 2-Isopropylmalate <-> H2O + 2-Isopropylmaleate in the cytosol. 2-Isopropylmalate hydro-lyase (EC 4.2.1.33), encoded by DP_RS10020 or DP_RS10015 or (DP_RS10015 and DP_RS10020). KEGG R03968.
- 3-Isopropylmalate <-> H2O + 2-Isopropylmaleate in the cytosol. 3-Isopropylmalate hydro-lyase (EC 4.2.1.33), encoded by DP_RS10020 or DP_RS10015 or (DP_RS10015 and DP_RS10020). KEGG R04001.
- NAD + 3-Isopropylmalate <-> NADH + H+ + 2-isopropyl-3-oxosuccinate in the cytosol. 3-Isopropylmalate:NAD+ oxidoreductase (EC 1.1.1.85), encoded by DP_RS06485. KEGG R04426.
- 2,3-Dihydroxy-3-methylvalerate -> H2O + 3MOP in the cytosol. (R)-2,3-Dihydroxy-3-methylpentanoate hydro-lyase (EC 4.2.1.9), no gene assigned. KEGG R05070.